A KEGG organism pathway
Organism: Cupriavidus sp. Agwp_2 (Prokaryotes > Bacteria > Betaproteobacteria > Cupriavidus)
Projected from a reference pathway through KEGG orthologs, so not all of it need apply to this organism.

## Reactions
* UDP-glucose => UDP-glucuronate. UDP-glucose + H2O + 2 NAD+ <=> UDP-glucuronate + 2 NADH + 2 H+ (R00286, EC 1.1.1.22). Catalysed by UDPglucose 6-dehydrogenase: LPA45_03920.
* D-Glucuronolactone <=> D-Glucarate. D-Glucuronolactone + NAD+ + 2 H2O <=> D-Glucarate + NADH + H+ (R02957, EC 1.2.1.3). Catalysed by aldehyde dehydrogenase (NAD+): LPA45_03630, LPA45_08260, LPA45_08830, LPA45_18325.
* D-Glucarate <=> 5-Dehydro-4-deoxy-D-glucarate. D-Glucarate <=> 5-Dehydro-4-deoxy-D-glucarate + H2O (R02752, EC 4.2.1.40). Catalysed by glucarate dehydratase: gudD (LPA45_25645).
* 5-Dehydro-4-deoxy-D-glucarate <=> 2,5-Dioxopentanoate. 5-Dehydro-4-deoxy-D-glucarate <=> 2,5-Dioxopentanoate + H2O + CO2 (R02279, EC 4.2.1.41). Catalysed by 5-dehydro-4-deoxyglucarate dehydratase: kdgD (LPA45_25625).
* 2,5-Dioxopentanoate <=> 2-Oxoglutarate. 2,5-Dioxopentanoate + NADP+ + H2O <=> 2-Oxoglutarate + NADPH + H+ (R00264, EC 1.2.1.26, 1.2.1.3). Catalysed by aldehyde dehydrogenase (NAD+): LPA45_03630, LPA45_08260, LPA45_08830, LPA45_18325; 2,5-dioxopentanoate dehydrogenase: LPA45_25280, LPA45_25630.
* D-Glucarate <=> 2-Dehydro-3-deoxy-D-glucarate. D-Glucarate <=> 2-Dehydro-3-deoxy-D-glucarate + H2O (R08056, EC 4.2.1.40). Catalysed by glucarate dehydratase: gudD.
* 2-Dehydro-3-deoxy-L-arabinonate <=> 2,5-Dioxopentanoate. 2-Dehydro-3-deoxy-L-arabinonate <=> 2,5-Dioxopentanoate + H2O (R02278, EC 4.2.1.43). Catalysed by 2-keto-3-deoxy-L-arabinonate dehydratase: LPA45_25275.
* L-Arabinonate <=> 2-Dehydro-3-deoxy-L-arabinonate. L-Arabinonate <=> 2-Dehydro-3-deoxy-L-arabinonate + H2O (R02522, EC 4.2.1.25). Catalysed by L-arabonate dehydrase: LPA45_25240.
* D-Galactarate <=> 5-Dehydro-4-deoxy-D-glucarate. D-Galactarate <=> 5-Dehydro-4-deoxy-D-glucarate + H2O (R05608, EC 4.2.1.42). Catalysed by galactarate dehydratase: garD (LPA45_21780); L-talarate/galactarate dehydratase: LPA45_23110.

Name of this pathway: Ascorbate and aldarate metabolism - Cupriavidus sp. Agwp_2
KEGG pathway cupa00053
Class: Metabolism > Carbohydrate metabolism
